Path2Models BMID000000142181: Glucosinolate biosynthesis
Organism: Ilumatobacter coccineum YM16-304
3 reactions and 1 gene.
The model assigns no subsystems; reactions are grouped by the KEGG pathway of their KEGG reaction, so a group may be only a fragment of its pathway. Arrows are two-way because the pipeline did not curate directions.

1. L-Valine:2-oxoglutarate aminotransferase, EC 2.6.1.42, 2.6.1.6
   3-methyl-2-oxobutanoate + L-glutamate <=> L-valine zwitterion + 2-oxoglutarate  (intracellular)
   Genes: YM304_13000

2. L-Isoleucine:2-oxoglutarate aminotransferase, EC 2.6.1.42, 2.6.1.67
   2-oxoglutarate + L-isoleucine zwitterion <=> (S)-3-methyl-2-oxovalerate + L-glutamate  (intracellular)
   Genes: YM304_13000

3. L-Leucine:2-oxoglutarate aminotransferase, EC 2.6.1.42, 2.6.1.6, 2.6.1.67
   4-methyl-2-oxopentanoate + L-glutamate <=> L-leucine zwitterion + 2-oxoglutarate  (intracellular)
   Genes: YM304_13000